Pathway: Inositol phosphate metabolism - Burkholderia mallei ATCC 23344
KEGG pathway bma00562
Organism: Burkholderia mallei ATCC 23344 (Prokaryotes > Bacteria > Betaproteobacteria > Burkholderia)
The steps and any description are KEGG's general ones. This genome's genes are matched to them by orthology.
Class: Metabolism > Carbohydrate metabolism

Reactions
  1D-myo-Inositol 3-phosphate => myo-Inositol. 1D-myo-Inositol 3-phosphate + H2O <=> myo-Inositol + Orthophosphate (R01187, EC 3.1.3.25). Catalysed by myo-inositol-1(or 4)-monophosphatase: suhB (BMA1664).
  1-Phosphatidyl-D-myo-inositol => Inositol 1-phosphate. 1-Phosphatidyl-D-myo-inositol + H2O <=> Inositol 1-phosphate + 1,2-Diacyl-sn-glycerol (R03332, EC 3.1.4.3). Catalysed by phospholipase C: BMA0584, BMA1268, BMAA0079, BMAA0611, BMAA0968.
  Inositol 1-phosphate => myo-Inositol. Inositol 1-phosphate + H2O <=> myo-Inositol + Orthophosphate (R01185, EC 3.1.3.25). Catalysed by myo-inositol-1(or 4)-monophosphatase: suhB.
  myo-Inositol <=> 2,4,6/3,5-Pentahydroxycyclohexanone. myo-Inositol + NAD+ <=> 2,4,6/3,5-Pentahydroxycyclohexanone + NADH + H+ (R01183, EC 1.1.1.18). Catalysed by myo-inositol 2-dehydrogenase / D-chiro-inositol 1-dehydrogenase: BMA0918.
  2,4,6/3,5-Pentahydroxycyclohexanone <=> 3D-3,5/4-Trihydroxycyclohexane-1,2-dione. 2,4,6/3,5-Pentahydroxycyclohexanone <=> 3D-3,5/4-Trihydroxycyclohexane-1,2-dione + H2O (R02782, EC 4.2.1.44). Catalysed by inosose dehydratase: BMA0911.
  3D-3,5/4-Trihydroxycyclohexane-1,2-dione => 5-Deoxy-D-glucuronate. 3D-3,5/4-Trihydroxycyclohexane-1,2-dione + H2O <=> 5-Deoxy-D-glucuronate (R08603, EC 3.7.1.22). Catalysed by 3D-(3,5/4)-trihydroxycyclohexane-1,2-dione acylhydrolase (decyclizing): BMA0912.
  5-Deoxy-D-glucuronate <=> 2-Deoxy-5-keto-D-gluconic acid (R08503, EC 5.3.1.30). Catalysed by 5-deoxy-glucuronate isomerase: BMA0910.
  2-Deoxy-5-keto-D-gluconic acid => 2-Deoxy-5-keto-D-gluconic acid 6-phosphate. 2-Deoxy-5-keto-D-gluconic acid + ATP <=> 2-Deoxy-5-keto-D-gluconic acid 6-phosphate + ADP (R05661, EC 2.7.1.92). Catalysed by 5-dehydro-2-deoxygluconokinase: BMA0913.
  3-Oxopropanoate => Acetyl-CoA. 3-Oxopropanoate + CoA + NAD+ <=> Acetyl-CoA + CO2 + NADH + H+ (R00705, EC 1.2.1.18, 1.2.1.27). Catalysed by malonate-semialdehyde dehydrogenase (acetylating) / methylmalonate-semialdehyde dehydrogenase: mmsA-1 (BMA2931), mmsA-2 (BMAA1379).
  3-Oxopropanoate => Acetyl-CoA. 3-Oxopropanoate + CoA + NADP+ <=> Acetyl-CoA + CO2 + NADPH + H+ (R00706, EC 1.2.1.18). Catalysed by malonate-semialdehyde dehydrogenase (acetylating) / methylmalonate-semialdehyde dehydrogenase: mmsA-1, mmsA-2.
  Glycerone phosphate => D-Glyceraldehyde 3-phosphate. D-Glyceraldehyde 3-phosphate <=> Glycerone phosphate (R01015, EC 5.3.1.1). Catalysed by triosephosphate isomerase (TIM): tpiA (BMA1832).
  myo-Inositol 4-phosphate => myo-Inositol. myo-Inositol 4-phosphate + H2O <=> myo-Inositol + Orthophosphate (R01186, EC 3.1.3.25). Catalysed by myo-inositol-1(or 4)-monophosphatase: suhB.
  1D-chiro-Inositol <=> 1-Keto-D-chiro-inositol. 1D-chiro-Inositol + NAD+ <=> 1-Keto-D-chiro-inositol + NADH + H+ (R09951, EC 1.1.1.369). Catalysed by myo-inositol 2-dehydrogenase / D-chiro-inositol 1-dehydrogenase: BMA0918.
